A KEGG organism pathway
Organism: vog
Projected from a reference pathway through KEGG orthologs, so not all of it need apply to this organism.
Only part of this genome's gene assignments is listed here.

Reaction sequence 1
Step 1: Acetyl-CoA + Oxaloacetate <=> Citrate. Citrate + CoA <=> Acetyl-CoA + H2O + Oxaloacetate (R00351, EC 2.3.3.1). Catalysed by citrate synthase: gltA (LCH97_08415).
Step 2: Citrate <=> cis-Aconitate. Citrate <=> cis-Aconitate + H2O (R01325, EC 4.2.1.3). Catalysed by aconitate hydratase 2 / 2-methylisocitrate dehydratase: acnB (LCH97_05440).
Step 3: cis-Aconitate <=> Isocitrate. Isocitrate <=> cis-Aconitate + H2O (R01900, EC 4.2.1.3). Catalysed by aconitate hydratase 2 / 2-methylisocitrate dehydratase: acnB.
Step 4: Isocitrate <=> Glyoxylate. Isocitrate <=> Succinate + Glyoxylate (R00479, EC 4.1.3.1). Catalysed by isocitrate/methylisocitrate lyase: aceA (LCH97_08875).
Step 5: Acetyl-CoA + Glyoxylate <=> (S)-Malate. (S)-Malate + CoA <=> Acetyl-CoA + H2O + Glyoxylate (R00472, EC 2.3.3.9). Catalysed by malate synthase: LCH97_01920, aceB (LCH97_08885).
Step 6: (S)-Malate <=> Oxaloacetate. (S)-Malate + NAD+ <=> Oxaloacetate + NADH + H+ (R00342, EC 1.1.1.37). Catalysed by malate dehydrogenase: LCH97_08450.

Further reactions
Acetyl-CoA <=> Acetoacetyl-CoA. 2 Acetyl-CoA <=> CoA + Acetoacetyl-CoA (R00238, EC 2.3.1.9). Catalysed by acetyl-CoA C-acetyltransferase: LCH97_01450, LCH97_02225, LCH97_06585.
2-Phosphoglycolate <=> Glycolate. 2-Phosphoglycolate + H2O <=> Glycolate + Orthophosphate (R01334, EC 3.1.3.18). Catalysed by phosphoglycolate phosphatase: LCH97_01165, LCH97_05310.
Glycine <=> L-Serine. 5,10-Methylenetetrahydrofolate + Glycine + H2O <=> Tetrahydrofolate + L-Serine (R00945, EC 2.1.2.1). Catalysed by glycine hydroxymethyltransferase: LCH97_01995, LCH97_07415.
Hydroxypyruvate <=> D-Glycerate. D-Glycerate + NAD+ <=> Hydroxypyruvate + NADH + H+ (R01388, EC 1.1.1.29, 1.1.1.81). Catalysed by glycerate dehydrogenase: LCH97_16785; glyoxylate/hydroxypyruvate reductase: LCH97_09115.
Hydroxypyruvate <=> D-Glycerate. D-Glycerate + NADP+ <=> Hydroxypyruvate + NADPH + H+ (R01392, EC 1.1.1.79, 1.1.1.81). Catalysed by glyoxylate/hydroxypyruvate reductase: LCH97_09115.
Glycine <=> Ammonia. Glycine + Tetrahydrofolate + NAD+ <=> 5,10-Methylenetetrahydrofolate + Ammonia + CO2 + NADH + H+ (R01221, EC 1.4.1.27). Catalysed by glycine cleavage system P protein (glycine dehydrogenase): gcvP (LCH97_07835); dihydrolipoyl dehydrogenase: lpdA (LCH97_08400), lpdA (LCH97_11825); glycine cleavage system T protein (aminomethyltransferase): gcvT (LCH97_07845); glycine cleavage system H protein: gcvH (LCH97_07840).
5-Methoxy-2-methyl-3-(all-trans-polyprenyl)benzene-1,4-diol <=> 3-Demethylubiquinol. 5-Methoxy-2-methyl-3-(all-trans-polyprenyl)benzene-1,4-diol + Reduced acceptor + Oxygen <=> 3-Demethylubiquinol + Acceptor + H2O (R12067, EC 1.14.99.60). Catalysed by 3-demethoxyubiquinol 3-hydroxylase: coq7 (LCH97_17190).
Indoleglycerol phosphate <=> Indole. Indoleglycerol phosphate <=> Indole + D-Glyceraldehyde 3-phosphate (R02340, EC 4.2.1.20). Catalysed by tryptophan synthase beta chain: trpB (LCH97_02325).
Ammonia <=> L-Glutamine. ATP + L-Glutamate + Ammonia <=> ADP + Orthophosphate + L-Glutamine (R00253, EC 6.3.1.2). Catalysed by glutamine synthetase: LCH97_03880, LCH97_05085, LCH97_07545, LCH97_08765, LCH97_11095, glnA (LCH97_16715).
Anthranilate <=> N-(5-Phospho-D-ribosyl)anthranilate. N-(5-Phospho-D-ribosyl)anthranilate + Diphosphate <=> Anthranilate + 5-Phospho-alpha-D-ribose 1-diphosphate (R01073, EC 2.4.2.18). Catalysed by anthranilate phosphoribosyltransferase: trpD (LCH97_03410).
Indoleglycerol phosphate <=> L-Tryptophan. L-Serine + Indoleglycerol phosphate <=> L-Tryptophan + D-Glyceraldehyde 3-phosphate + H2O (R02722, EC 4.2.1.20). Catalysed by tryptophan synthase beta chain: trpB.
3-Methyl-2-oxobutanoic acid + Acetyl-CoA <=> alpha-Isopropylmalate. alpha-Isopropylmalate + CoA <=> Acetyl-CoA + 3-Methyl-2-oxobutanoic acid + H2O (R01213, EC 2.3.3.13). Catalysed by 2-isopropylmalate synthase: LCH97_13935.
Acetyl-CoA <=> Malonyl-CoA. ATP + Acetyl-CoA + HCO3- <=> ADP + Orthophosphate + Malonyl-CoA (R00742, EC 6.4.1.2). Catalysed by acetyl-CoA carboxylase, biotin carboxylase subunit: accC (LCH97_09320); acetyl-CoA carboxylase carboxyl transferase subunit alpha: LCH97_03235; acetyl-CoA carboxylase carboxyl transferase subunit beta: accD (LCH97_02340); acetyl-CoA carboxylase biotin carboxyl carrier protein: accB (LCH97_09315).
Acetate <=> Acetyl-CoA. ATP + Acetate + CoA <=> AMP + Diphosphate + Acetyl-CoA (R00235, EC 6.2.1.1). Catalysed by acetyl-CoA synthetase: acs (LCH97_05905).
Acetaldehyde <=> Acetate. Acetaldehyde + NADP+ + H2O <=> Acetate + NADPH + H+ (R00711, EC 1.2.1.-). Catalysed by aldehyde dehydrogenase: LCH97_12140.
Pyruvate <=> Phosphoenolpyruvate. ATP + Pyruvate + H2O <=> AMP + Phosphoenolpyruvate + Orthophosphate (R00199, EC 2.7.9.2). Catalysed by pyruvate, water dikinase: ppsA (LCH97_17295).
Pyruvate <=> Phosphoenolpyruvate. ATP + Pyruvate <=> ADP + Phosphoenolpyruvate (R00200, EC 2.7.1.40). Catalysed by pyruvate kinase: pyk (LCH97_04610).
Pyruvate <=> Acetyl-CoA. Pyruvate + CoA + NAD+ <=> Acetyl-CoA + CO2 + NADH + H+ (R00209, EC 1.2.1.104). Catalysed by pyruvate dehydrogenase E1 component: aceE (LCH97_11835); dihydrolipoyl dehydrogenase: lpdA; pyruvate dehydrogenase E2 component (dihydrolipoyllysine-residue acetyltransferase): aceF (LCH97_11830).
Oxaloacetate <=> Phosphoenolpyruvate. GTP + Oxaloacetate <=> GDP + Phosphoenolpyruvate + CO2 (R00431, EC 4.1.1.32). Catalysed by phosphoenolpyruvate carboxykinase (GTP): LCH97_13685.
Oxaloacetate <=> Phosphoenolpyruvate. ITP + Oxaloacetate <=> IDP + Phosphoenolpyruvate + CO2 (R00726, EC 4.1.1.32). Catalysed by phosphoenolpyruvate carboxykinase (GTP): LCH97_13685.
2-Oxoglutarate <=> Succinyl-CoA. 2-Oxoglutarate + CoA + NAD+ <=> Succinyl-CoA + CO2 + NADH + H+ (R08549, EC 1.2.1.105). Catalysed by dihydrolipoyl dehydrogenase: lpdA.
3-Phospho-D-glycerate <=> 3-Phosphonooxypyruvate. 3-Phospho-D-glycerate + NAD+ <=> 3-Phosphonooxypyruvate + NADH + H+ (R01513, EC 1.1.1.95). Catalysed by D-3-phosphoglycerate dehydrogenase / 2-oxoglutarate reductase: LCH97_10995.
L-Serine <=> O-Phospho-L-serine. O-Phospho-L-serine + H2O <=> L-Serine + Orthophosphate (R00582, EC 3.1.3.3). Catalysed by phosphoserine phosphatase: serB (LCH97_17495).
O-Phospho-L-serine <=> 3-Phosphonooxypyruvate. O-Phospho-L-serine + 2-Oxoglutarate <=> 3-Phosphonooxypyruvate + L-Glutamate (R04173, EC 2.6.1.52). Catalysed by phosphoserine aminotransferase: serC (LCH97_05245).
D-Glycerate <=> 2-Phospho-D-glycerate. D-Glycerate + ATP <=> 2-Phospho-D-glycerate + ADP (R08572, EC 2.7.1.165). Catalysed by glycerate 2-kinase: LCH97_02665.
2-Phospho-D-glycerate <=> Phosphoenolpyruvate. 2-Phospho-D-glycerate <=> Phosphoenolpyruvate + H2O (R00658, EC 4.2.1.11). Catalysed by enolase 1/2/3: eno (LCH97_08200).
2-Phospho-D-glycerate <=> 3-Phospho-D-glycerate (R01518, EC 5.4.2.11, 5.4.2.12). Catalysed by 2,3-bisphosphoglycerate-independent phosphoglycerate mutase: gpmI (LCH97_08665); 2,3-bisphosphoglycerate-dependent phosphoglycerate mutase: LCH97_04865.
2-Polyprenyl-3-methyl-6-methoxy-1,4-benzoquinone <=> 2-Polyprenyl-3-methyl-5-hydroxy-6-methoxy-1,4-benzoquinone. 2-Polyprenyl-3-methyl-6-methoxy-1,4-benzoquinone + Reduced acceptor + Oxygen <=> 2-Polyprenyl-3-methyl-5-hydroxy-6-methoxy-1,4-benzoquinone + Acceptor + H2O (R08775, EC 1.14.13.-). Catalysed by 3-demethoxyubiquinol 3-hydroxylase: coq7.
D-Fructose 6-phosphate <=> D-Fructose 1,6-bisphosphate. ATP + D-Fructose 6-phosphate <=> ADP + D-Fructose 1,6-bisphosphate (R00756, EC 2.7.1.11). Catalysed by ATP-dependent phosphofructokinase / diphosphate-dependent phosphofructokinase: LCH97_08740.
D-Fructose 1,6-bisphosphate <=> Glycerone phosphate + D-Glyceraldehyde 3-phosphate (R01068, EC 4.1.2.13). Catalysed by fructose-bisphosphate aldolase, class II: fba (LCH97_13410).
D-Fructose 6-phosphate <=> D-Fructose 1,6-bisphosphate. D-Fructose 1,6-bisphosphate + H2O <=> D-Fructose 6-phosphate + Orthophosphate (R00762, EC 3.1.3.11). Catalysed by fructose-1,6-bisphosphatase I: LCH97_17300.
D-Fructose 6-phosphate <=> D-Fructose 1,6-bisphosphate. Diphosphate + D-Fructose 6-phosphate <=> Orthophosphate + D-Fructose 1,6-bisphosphate (R00764, EC 2.7.1.90). Catalysed by ATP-dependent phosphofructokinase / diphosphate-dependent phosphofructokinase: LCH97_08740.
2-Oxoadipate <=> Glutaryl-CoA. 2-Oxoadipate + CoA + NAD+ <=> Glutaryl-CoA + CO2 + NADH + H+ (R01933, EC 1.2.1.-). Catalysed by dihydrolipoyl dehydrogenase: lpdA.
Indole <=> L-Tryptophan. L-Serine + Indole <=> L-Tryptophan + H2O (R00674, EC 4.2.1.20). Catalysed by tryptophan synthase beta chain: trpB.
(S)-Malate <=> Fumarate. (S)-Malate <=> Fumarate + H2O (R01082, EC 4.2.1.2). Catalysed by fumarate hydratase, class I: LCH97_17305.
Ethanol <=> Acetaldehyde. Ethanol + NAD+ <=> Acetaldehyde + NADH + H+ (R00754, EC 1.1.1.1). Catalysed by S-(hydroxymethyl)glutathione dehydrogenase / alcohol dehydrogenase: LCH97_11500; alcohol dehydrogenase: yiaY (LCH97_07525).
Enzyme N6-(dihydrolipoyl)lysine + NAD+ <=> Enzyme N6-(lipoyl)lysine + NADH + H+ (R07618, EC 1.8.1.4). Catalysed by dihydrolipoyl dehydrogenase: lpdA.

Name of this pathway: Biosynthesis of secondary metabolites - vog
KEGG pathway vog01110
Class: Pathway map

Modules complete in this genome
Glyoxylate cycle (M00012)
